# De Novo Triacylglycerol Biosynthesis TG(18:3(9Z,12Z,15Z)/18:4(6Z,9Z,12Z,15Z)/20:5(5Z,8Z,11Z,14Z,17Z)) (SMP0025741, PW026616)

Organism: Homo sapiens
Category: Metabolic

## Summary
A triglyceride (TG, triacylglycerol, TAG, or triacylglyceride) is an ester derived from glycerol and three fatty acids. Triglycerides are the main constituents of body fat in humans and other animals, as well as vegetable fat. They are also present in the blood to enable the bidirectional transference of adipose fat and blood glucose from the liver, and are a major component of human skin oils. (Wikipedia) De novo biosynthesis of triglycerides is also known as the phosphatidic acid pathway, and it is mainly associated with the liver and adipose tissue. All membrane-localized enzymes are coloured dark green in the image. First, dihydroxyacetone phosphate (or glycerone phosphate) from glycolysis is used by the cytosolic enzyme glycerol-3-phosphate dehydrogenase [NAD(+)] to synthesize sn-glycerol 3-phosphate. Second, the mitochondrial outer membrane enzyme glycerol-3-phosphate acyltransferase esterifies an acyl-group to the sn-1 position of sn-glycerol 3-phosphate to form 1-acyl-sn-glycerol 3-phosphate (lysophosphatidic acid or LPA). The next three steps are localized to the endoplasmic reticulum membrane. The enzyme 1-acyl-sn-glycerol-3-phosphate acyltransferase converts LPA into phosphatidic acid (1,2-diacyl-sn-glycerol 3-phosphate) by esterifying an acyl-group to the sn-2 position of the glycerol backbone. Next, magnesium-dependent phosphatidate phosphatase catalyzes the conversion of phosphatidic acid into diacylglycerol. Last, the enzyme diacylglycerol O-acyltransferase synthesizes triacylglycerol from diacylglycerol and a fatty acyl-CoA.

## Reactions and transport
1. NADH + Dihydroxyacetone phosphate + Hydrogen Ion => NAD + Glycerol 3-phosphate; catalysed by Glycerol-3-phosphate dehydrogenase [NAD(+)], cytoplasmic (GPD1)
2. alpha-Linolenoyl-CoA + Glycerol 3-phosphate => Coenzyme A + LPA(18:3(9Z,12Z,15Z)/0:0); catalysed by Glycerol-3-phosphate acyltransferase 1, mitochondrial (GPAM)
3. LPA(18:3(9Z,12Z,15Z)/0:0) + Stearidonoyl-CoA => Coenzyme A + PA(18:3(9Z,12Z,15Z)/18:4(6Z,9Z,12Z,15Z)); catalysed by 1-acyl-sn-glycerol-3-phosphate acyltransferase alpha (AGPAT1)
4. Water + PA(18:3(9Z,12Z,15Z)/18:4(6Z,9Z,12Z,15Z)) => DG(18:3(9Z,12Z,15Z)/18:4(6Z,9Z,12Z,15Z)/0:0) + Phosphate; catalysed by Phosphatidate phosphatase LPIN1 (LPIN1)
5. Eicosapentaenoyl-CoA + DG(18:3(9Z,12Z,15Z)/18:4(6Z,9Z,12Z,15Z)/0:0) => Coenzyme A + TG(18:3(9Z,12Z,15Z)/18:4(6Z,9Z,12Z,15Z)/20:5(5Z,8Z,11Z,14Z,17Z)); catalysed by Diacylglycerol O-acyltransferase 1 (DGAT1)

## Linked pathways
Glycolysis via Dihydroxyacetone phosphate

## Proteins
Glycerol-3-phosphate acyltransferase 1, mitochondrial (GPAM, Q9HCL2); Glycerol-3-phosphate dehydrogenase [NAD(+)], cytoplasmic (GPD1, P21695); 1-acyl-sn-glycerol-3-phosphate acyltransferase alpha (AGPAT1, Q99943); Diacylglycerol O-acyltransferase 1 (DGAT1, O75907); Phosphatidate phosphatase LPIN1 (LPIN1, Q14693)

## Metabolites
Coenzyme A; DG(18:3(9Z,12Z,15Z)/18:4(6Z,9Z,12Z,15Z)/0:0); Dihydroxyacetone phosphate; Eicosapentaenoyl-CoA; Glycerol 3-phosphate; Hydrogen Ion; LPA(18:3(9Z,12Z,15Z)/0:0); NAD; NADH; PA(18:3(9Z,12Z,15Z)/18:4(6Z,9Z,12Z,15Z)); Phosphate; Stearidonoyl-CoA; TG(18:3(9Z,12Z,15Z)/18:4(6Z,9Z,12Z,15Z)/20:5(5Z,8Z,11Z,14Z,17Z)); Water; alpha-Linolenoyl-CoA

## References
PMID 18238778, PMID 21873652, PMID 16214399, PMID 8944226, PMID 24549054, PMID 7772607, PMID 14702039, PMID 17974005